Aminosugar metabolism in Bifidobacterium catenulatum DSM 16992
Subsystem of AGORA 1.03 Bifidobacterium catenulatum DSM 16992, a genome-scale metabolic model of Bifidobacterium catenulatum DSM 16992. It holds 7 reactions and 9 genes.

- N-acetyl-D-glucosamine 6-phosphate(2-) + Water -> acetate + D-Glucosamine 6-phosphate in the cytosol. N-Acetylglucosamine-6-Phosphate Deacetylase (EC 3.5.1.25), encoded by 566552.4.peg.186.
- N,N-diacetylchitobiose + Water <-> 2 N-acetyl-D-glucosamine in the cytosol. Hexosaminidase (EC 3.2.1.52), encoded by 566552.4.peg.933.
- D-Fructose 6-phosphate + L-glutamine -> D-Glucosamine 6-phosphate + L-glutamate(1-) in the cytosol. Glutamine-Fructose-6-Phosphate Transaminase (EC 2.6.1.16), encoded by 566552.4.peg.1209.
- N-Acetyl-D-glucosamine 1-phosphate + proton + UTP -> Diphosphate + UDP-N-acetyl-alpha-D-glucosamine(2-) in the cytosol. UDP-N-Acetylglucosamine Diphosphorylase (EC 2.7.7.23), encoded by 566552.4.peg.702.
- UDP-N-acetyl-alpha-D-glucosamine(2-) <-> UDP-N-acetyl-D-galactosamine(2-) in the cytosol. UDP-N-Acetylglucosamine 4-Epimerase (EC 5.1.3.2, 5.1.3.7), encoded by 566552.4.peg.1131 and 566552.4.peg.1133.
- Phosphoenolpyruvate + UDP-N-acetyl-alpha-D-glucosamine(2-) <-> hydrogenphosphate + UDP-N-acetyl-3-O-(1-carboxyvinyl)-D-glucosamine in the cytosol. UDP-N-acetylglucosamine 1-carboxyvinyltransferase (EC 2.5.1.7), encoded by 566552.4.peg.1485.
- UDP-D-galactose(2-) -> UDP-D-galacto-1,4-furanose in the cytosol. UDPgalactopyranose mutase (EC 5.4.99.9), encoded by 566552.4.peg.1709 and 566552.4.peg.250.